Lipopolysaccharide biosynthesis in Synechocystis sp. PCC 6803
Subsystem of iJN678 (SBRG/bigg_models_data), a genome-scale metabolic model of Synechocystis sp. PCC 6803. It holds 5 reactions and 4 genes.

1. UDP-N-acetylglucosamine acyltransferase (UAGAAT), EC 2.3.1.129
   (R)-3-Hydroxytetradecanoyl-[acyl-carrier protein] + UDP-N-acetyl-D-glucosamine <=> acyl carrier protein + UDP-3-O-(3-hydroxytetradecanoyl)-N-acetylglucosamine  (cytosplasm)
   Genes: sll0379

2. UDP-3-O-acetylglucosamine deacetylase (UHGADA), EC 3.5.1.-
   H2O + UDP-3-O-(3-hydroxytetradecanoyl)-N-acetylglucosamine => Acetate + UDP-3-O-(3-hydroxytetradecanoyl)-D-glucosamine  (cytosplasm)
   Genes: sll1508

3. UDP-3-O-(3-hydroxymyristoyl)glucosamine acyltransferase (U23GAAT), EC 2.3.1.-
   (R)-3-Hydroxytetradecanoyl-[acyl-carrier protein] + UDP-3-O-(3-hydroxytetradecanoyl)-D-glucosamine => H+ + acyl carrier protein + UDP-2,3-bis(3-hydroxytetradecanoyl)glucosamine  (cytosplasm)
   Genes: slr0776

4. Lipid A disaccaride synthase (LPADSS), EC 2.4.1.182
   2,3-Bis(3-hydroxytetradecanoyl)-beta-D-glucosaminyl 1-phosphate + UDP-2,3-bis(3-hydroxytetradecanoyl)glucosamine => H+ + UDP + Lipid A Disaccharide  (cytosplasm)
   Genes: slr0015

5. UDP-sugar hydrolase (USHD), EC 3.6.1.54
   H2O + UDP-2,3-bis(3-hydroxytetradecanoyl)glucosamine => 2 H+ + 2,3-Bis(3-hydroxytetradecanoyl)-beta-D-glucosaminyl 1-phosphate + UMP  (cytosplasm)

Genes: slr0015, slr0776, sll0379, sll1508